Carbon fixation pathways in prokaryotes in Staphylococcus aureus subsp. aureus MSHR1132
Subsystem of Path2Models BMID000000141448, a genome-scale metabolic model of Staphylococcus aureus subsp. aureus MSHR1132. It holds 23 reactions and 40 genes.
The model assigns no subsystems; reactions are grouped by the KEGG pathway of their KEGG reaction, so a group may be only a fragment of its pathway. Arrows are two-way because the pipeline did not curate directions.

1. Succinate:CoA ligase (ADP-forming), EC 6.2.1.4, 6.2.1.5
   ADP + phosphate + succinyl-CoA(5-) ⇌ CoA + succinate(2-) + ATP  (intracellular)
   Genes: sucC [SAMSHR1132_10880] or sucD [SAMSHR1132_10890]
   KEGG R00405

2. Succinate:(acceptor) oxidoreductase, EC 1.3.5.1, 1.3.99.1
   H(+) + succinate(2-) + FAD ⇌ H(+) + FADH2 + fumarate(2-)  (intracellular)
   Genes: SAMSHR1132_RS05195 [SAMSHR1132_09930] or sdhA [SAMSHR1132_09940] or sdhB [SAMSHR1132_09950]
   KEGG R00408

3. (S)-malate hydro-lyase (fumarate-forming), EC 4.2.1.2
   H2O + fumarate(2-) ⇌ (S)-malate  (intracellular)
   Genes: fumC [SAMSHR1132_16970]
   KEGG R01082

4. succinyl-CoA:malate CoA-transferase, EC 2.8.3.-
   succinyl-CoA(5-) + (S)-malate ⇌ (S)-malyl-CoA + succinate(2-)  (intracellular)
   Genes: sucC [SAMSHR1132_10880] or sucD [SAMSHR1132_10890]
   KEGG R00406

5. isocitrate hydro-lyase (cis-aconitate-forming), EC 4.2.1.3
   H2O + cis-aconitate(3-) ⇌ isocitrate(3-)  (intracellular)
   Genes: acnA [SAMSHR1132_11940]
   KEGG R01900

6. Isocitrate:NADP+ oxidoreductase (decarboxylating), EC 1.1.1.42
   CO(2) + 2-oxoglutarate + NADPH ⇌ NADP(+) + isocitrate(3-)  (intracellular)
   Genes: icd [SAMSHR1132_15450]
   KEGG R00267

7. 5,10-methylenetetrahydrofolate:NADP+ oxidoreductase, EC 1.5.1.5
   (6R)-5,10-methylenetetrahydrofolate + NADP(+) ⇌ (6R)-5,10-methenyltetrahydrofolate + NADPH  (intracellular)
   Genes: folD [SAMSHR1132_09110]
   KEGG R01220

8. 5,10-Methenyltetrahydrofolate 5-hydrolase (decyclizing), EC 3.5.4.9, 6.3.4.3
   H2O + (6R)-5,10-methenyltetrahydrofolate ⇌ H(+) + 10-formyltetrahydrofolate(2-)  (intracellular)
   Genes: folD [SAMSHR1132_09110]
   KEGG R01655

9. Formate:tetrahydrofolate ligase (ADP-forming), EC 3.5.4.9, 6.3.4.3
   ATP + formate + (6S)-5,6,7,8-tetrahydrofolate ⇌ 10-formyltetrahydrofolate(2-) + ADP + phosphate  (intracellular)
   Genes: SAMSHR1132_RS08260 [SAMSHR1132_15820] or purN [SAMSHR1132_09200] or purH [SAMSHR1132_09210]
   KEGG R00943

10. formate:NADP+ oxidoreductase, EC 1.2.1.2, 1.2.1.43
   formate + NADP(+) ⇌ CO(2) + NADPH  (intracellular)
   Genes: SAMSHR1132_RS00770 [SAMSHR1132_01500] or fdhF [SAMSHR1132_21340]
   KEGG R00134

11. 2-oxoglutarate:ferredoxin oxidoreductase (decarboxylating), EC 1.2.7.3
   2 H(+) + CO(2) + 2 reduced ferredoxin + succinyl-CoA(5-) ⇌ CoA + 2 oxidized ferredoxin + 2-oxoglutarate  (intracellular)
   Genes: SAMSHR1132_RS05925 [SAMSHR1132_11320] or SAMSHR1132_RS05930 [SAMSHR1132_11330] or lpdA [SAMSHR1132_09430] or sucB [SAMSHR1132_12530] or SAMSHR1132_RS06575 [SAMSHR1132_12540] or lpdA [SAMSHR1132_13590]
   KEGG R01197

12. pyruvate:ferredoxin 2-oxidoreductase (CoA-acetylating), EC 1.2.7.-, 1.2.7.1
   H(+) + CO(2) + reduced ferredoxin + acetyl-CoA(4-) ⇌ CoA + oxidized ferredoxin + pyruvate  (intracellular)
   Genes: pflB [SAMSHR1132_01910] or pdhA [SAMSHR1132_09400] or SAMSHR1132_RS04925 [SAMSHR1132_09410] or SAMSHR1132_RS04930 [SAMSHR1132_09420] or lpdA [SAMSHR1132_09430] or lpdA [SAMSHR1132_13590]
   KEGG R01196

13. Pyruvate:carbon-dioxide ligase (ADP-forming), EC 6.4.1.1
   pyruvate + ATP + bicarbonate ⇌ H(+) + oxaloacetate + ADP + phosphate  (intracellular)
   Genes: SAMSHR1132_RS05025 [SAMSHR1132_09610]
   KEGG R00344

14. acetyl-CoA:oxaloacetate C-acetyltransferase [(pro-S)-carboxymethyl-forming, ADP-phosphorylating], EC 2.3.3.8, 4.1.3.6
   CoA + citrate + ATP ⇌ acetyl-CoA(4-) + oxaloacetate + ADP + phosphate  (intracellular)
   Genes: SAMSHR1132_RS08075 [SAMSHR1132_15460]
   KEGG R00352

15. Acetate:CoA ligase (AMP-forming), EC 6.2.1.1
   diphosphate(3-) + AMP + acetyl-CoA(4-) ⇌ CoA + acetate + ATP  (intracellular)
   Genes: acsA [SAMSHR1132_15830] or mbcS [SAMSHR1132_24240]
   KEGG R00235

16. ATP:acetate phosphotransferase, EC 2.7.2.1, 2.7.2.15
   acetyl phosphate(2-) + ADP ⇌ acetate + ATP  (intracellular)
   Genes: SAMSHR1132_RS08150 [SAMSHR1132_15610]
   KEGG R00315

17. Acetyl-CoA:acetyl-CoA C-acetyltransferase, EC 2.3.1.16, 2.3.1.9
   CoA + acetoacetyl-CoA(4-) ⇌ 2 acetyl-CoA(4-)  (intracellular)
   Genes: SAMSHR1132_RS01685 [SAMSHR1132_03270] or SAMSHR1132_RS02765 [SAMSHR1132_05190]
   KEGG R00238

18. acetyl-CoA:phosphate acetyltransferase, EC 2.3.1.8
   CoA + acetyl phosphate(2-) ⇌ acetyl-CoA(4-) + phosphate  (intracellular)
   Genes: pta [SAMSHR1132_05320]
   KEGG R00230

19. Acetyl-CoA:carbon-dioxide ligase (ADP-forming), EC 6.4.1.2
   H(+) + malonyl-CoA(5-) + ADP + phosphate ⇌ acetyl-CoA(4-) + ATP + bicarbonate  (intracellular)
   Genes: accC [SAMSHR1132_13670] or accB [SAMSHR1132_13680] or SAMSHR1132_RS07550 [SAMSHR1132_14430] or SAMSHR1132_RS07555 [SAMSHR1132_14440] or SAMSHR1132_RS08095 [SAMSHR1132_15500] or accD [SAMSHR1132_15510]
   KEGG R00742

20. phosphate:oxaloacetate carboxy-lyase (adding phosphate;phosphoenolpyruvate-forming), EC 4.1.1.31
   H(+) + oxaloacetate + phosphate ⇌ CO(2) + H2O + phosphoenolpyruvate  (intracellular)
   Genes: pckA [SAMSHR1132_16360]
   KEGG R00345

21. ATP:pyruvate,water phosphotransferase, EC 2.7.9.2
   H2O + pyruvate + ATP ⇌ 2 H(+) + AMP + phosphoenolpyruvate + phosphate  (intracellular)
   Genes: pyk [SAMSHR1132_15480]
   KEGG R00199

22. citrate hydro-lyase (cis-aconitate-forming), EC 4.2.1.3, 4.2.1.4
   H2O + cis-aconitate(3-) ⇌ citrate  (intracellular)
   Genes: acnA [SAMSHR1132_11940]
   KEGG R01325

23. (S)-3-Hydroxybutanoyl-CoA:NAD+ oxidoreductase, EC 1.1.1.157, 1.1.1.211, 1.1.1.35
   H(+) + NADH(2-) + acetoacetyl-CoA(4-) ⇌ (S)-3-hydroxybutanoyl-CoA(4-) + NAD(+)  (intracellular)
   Genes: fadB [SAMSHR1132_01970]
   KEGG R01975